One subsystem of S1SBMLmodel (Benjamin-Reyes-S/MitoCore-curation-workflow), a genome-scale metabolic model of Homo sapiens: 5 reactions and 11 genes.

1. LEUTAm L-Leucine + 2-Oxoglutarate --> 4-Methyl-2-oxopentanoate + L-Glutamate, EC 2.6.1.42, 2.6.1.6, 2.6.1.67
   2-Oxoglutarate + L-Leucine <=> L-Glutamate + 4-Methyl-2-oxopentanoate  (mitochondrion)
   Genes: BCAT2 or BCAT1
   KEGG R01090; MetaNetX MNXR192685

2. OIVD1m 4-Methyl-2-oxopentanoate + NAD+ + CoA -> NADH + CO2 + 3-Methylbutanoyl-CoA, EC 1.2.4.4, 2.3.1.168, 1.8.1.4, 1.2.1.25
   NAD + CoA + 4-Methyl-2-oxopentanoate => NADH + CO2 + 3-Methylbutanoyl-CoA  (mitochondrion)
   Genes: (BCKDHB and DLD and DBT and BCKDHA) or (BCKDHB and DBT and BCKDHA)
   KEGG R07601, R7602, R04097, R07618; MetaNetX MNXR188585

3. r0655 3-Methylbutanoyl-CoA + Q --> 3-Methylcrotonyl-CoA + QH2, EC 1.3.8.4
   3-Methylbutanoyl-CoA + Ubiquinone => 3-Methylcrotonyl-CoA + Ubiquinol  (mitochondrion)
   Genes: IVD or ACADSB
   KEGG R04095; MetaNetX MNXR163348

4. MCCCrm ATP + 3-Methylcrotonyl-CoA + HCO3 ---> ADP + Orthophosphate + 3-Methylglutaconyl-CoA, EC 6.4.1.4
   ATP + HCO3- + 3-Methylcrotonyl-CoA => H + ADP + Orthophosphate + 3-Methylglutaconyl-CoA  (mitochondrion)
   Genes: MCCC1 and MCCC2
   KEGG R04138; MetaNetX MNXR195395

5. MGCHrm 3-Methylglutaconyl-CoA + H2O --> (S)-3-Hydroxy-3-methylglutaryl-CoA, EC 4.2.1.18
   H2O + 3-Methylglutaconyl-CoA <=> (S)-3-Hydroxy-3-methylglutaryl-CoA  (mitochondrion)
   Genes: AUH
   KEGG R02085; MetaNetX MNXR195397

Genes: BCAT2, BCAT1, BCKDHB, DLD, DBT, BCKDHA, IVD, ACADSB, MCCC1, MCCC2, AUH

Subsystem: Leucine degradation